Biosynthesis of amino acids in Yarrowia lipolytica
Subsystem of v4.1.2 (Halion1/dFBA-Y.lipo), a genome-scale metabolic model of Yarrowia lipolytica. It holds 138 reactions and 97 genes.

reaction | equation | compartment | EC | gene rule | PMID
2-deoxy-D-arabino-heptulosonate 7-phosphate synthetase | D-erythrose 4-phosphate + H2O + phosphoenolpyruvate => 7-phospho-2-dehydro-3-deoxy-D-arabino-heptonic acid + phosphate | mitochondrion | 2.5.1.54 | YALI0B20020g or YALI0C06952g | -
2-methylcitrate synthase | H2O + oxaloacetate + propionyl-CoA => 2-methylcitrate + CoA + H+ | mitochondrion | 2.3.3.1 | YALI0E00638g or YALI0E02684g | 16332871
2-oxo-4-methyl-3-carboxypentanoate decarboxylation | (2S)-2-isopropyl-3-oxosuccinate + H+ => 4-methyl-2-oxopentanoate + CO2 | mitochondrion | 2.6.1.42 | YALI0D01265g | -
leucine transaminase | 2-oxoglutarate + L-leucine <=> 4-methyl-2-oxopentanoate + L-glutamate | mitochondrion | 2.6.1.42 | YALI0D01265g | 8798704
acteylornithine transaminase | 2-acetamido-5-oxopentanoate + L-glutamate => 2-oxoglutarate + N(2)-acetyl-L-ornithine | mitochondrion | 2.6.1.11 | YALI0D22847g | -
isoleucine transaminase | 2-oxoglutarate + L-isoleucine <=> (S)-3-methyl-2-oxopentanoate + L-glutamate | mitochondrion | 2.6.1.42 | YALI0D01265g | 8798704
aspartate transaminase | L-glutamate + oxaloacetate => 2-oxoglutarate + L-aspartate | mitochondrion | 2.6.1.1 | YALI0B02178g or YALI0F29337g | 1482685
L-alanine transaminase | 2-oxoglutarate + L-alanine <=> L-glutamate + pyruvate | mitochondrion | 2.6.1.2 | YALI0D06325g | -
N-acteylglutamate synthase | acetyl-CoA + L-glutamate => CoA + H+ + N-acetyl-L-glutamate | mitochondrion | 2.3.1.1, 2.3.1.35 | YALI0E13057g | -
acetylglutamate kinase | ATP + N-acetyl-L-glutamate => ADP + N-acetyl-L-gamma-glutamyl phosphate | mitochondrion | 1.2.1.38, 2.7.2.8 | YALI0B17666g | -
N-acetyl-g-glutamyl-phosphate reductase | H+ + N-acetyl-L-gamma-glutamyl phosphate + NADPH => 2-acetamido-5-oxopentanoate + NADP(+) + phosphate | mitochondrion | 1.2.1.38, 2.7.2.8 | YALI0B17666g | -
isocitrate dehydrogenase | isocitrate + NADP(+) => 2-oxoglutarate + CO2 + NADPH | mitochondrion | 1.1.1.42 | YALI0F04095g | 1989987, 8099357
L-erythro-4-hydroxyglutamate:2-oxoglutarate aminotransferase | 2-oxoglutarate + erythro-4-hydroxy-L-glutamic acid => L-glutamate + 4-hydroxy-2-oxoglutarate | mitochondrion | 2.6.1.1 | YALI0B02178g or YALI0F29337g | -
ornithine transacetylase | L-glutamate + N(2)-acetyl-L-ornithine => N-acetyl-L-glutamate + ornithine | mitochondrion | 2.3.1.1, 2.3.1.35 | YALI0E13057g | -
valine transaminase, mitochondiral | 2-oxoglutarate + L-valine <=> 3-methyl-2-oxobutanoate + L-glutamate | mitochondrion | 2.6.1.42 | YALI0D01265g | 9748245
2-isopropylmalate synthase | 3-methyl-2-oxobutanoate + acetyl-CoA + H2O => CoA + H+ + 2-isopropylmalate | mitochondrion | 2.3.3.13 | YALI0B07447g | 6090272
homocitrate synthase | 2-oxoglutarate + acetyl-CoA + H2O => CoA + H+ + homocitrate | mitochondrion | 2.3.3.14 | YALI0F31075g | -
2-methylcitrate dehydratase | homocitrate <=> but-1-ene-1,2,4-tricarboxylic acid + H2O | mitochondrion | 4.2.1.36 | YALI0E02728g | 5908136
homoacontinate hydratase | but-1-ene-1,2,4-tricarboxylic acid + H2O <=> homoisocitrate | mitochondrion | 4.2.1.36 | YALI0E02728g | 2507177
homoisocitrate dehydrogenase | homoisocitrate + NAD => 2-oxoadipic acid + CO2 + H+ + NADH | mitochondrion | 1.1.1.87 | YALI0D10593g | 10714900
2-aceto-2-hydroxybutanoate synthase | 2-oxobutanoate + H+ + pyruvate => (S)-2-acetyl-2-hydroxybutanoate + CO2 | mitochondrion | 2.2.1.6 | YALI0C00253g or (YALI0C09636g and YALI0C00253g) | 8972574
ketol-acid reductoisomerase (2-aceto-2-hydroxybutanoate) | (S)-2-acetyl-2-hydroxybutanoate + H+ + NADPH => (2R,3R)-2,3-dihydroxy-3-methylpentanoate + NADP(+) | mitochondrion | 1.1.1.86 | YALI0D03135g | 3027658
dihydroxy-acid dehydratase (2,3-dihydroxy-3-methylpentanoate) | (2R,3R)-2,3-dihydroxy-3-methylpentanoate => (S)-3-methyl-2-oxopentanoate + H2O | mitochondrion | 4.2.1.9 | YALI0C23408g | 14576278
acetolactate synthase | H+ + 2 pyruvate => 2-acetyllactic acid + CO2 | mitochondrion | 2.2.1.6 | YALI0C00253g or (YALI0C09636g and YALI0C00253g) | 8972574
acetohydroxy acid isomeroreductase | 2-acetyllactic acid + H+ + NADPH => (R)-2,3-dihydroxy-3-methylbutanoate + NADP(+) | mitochondrion | 1.1.1.86 | YALI0D03135g | 8972574
dihydroxy-acid dehydratase (2,3-dihydroxy-3-methylbutanoate) | (R)-2,3-dihydroxy-3-methylbutanoate => 3-methyl-2-oxobutanoate + H2O | mitochondrion | 4.2.1.9 | YALI0C23408g | 14576278
3-isopropylmalate dehydratase | (2R,3S)-3-isopropylmalate <=> 2-isopropylmaleic acid + H2O | cytoplasm | 4.2.1.33 | YALI0B01364g | 3071717
2-isopropylmalate hydratase | 2-isopropylmaleic acid + H2O <=> 2-isopropylmalate | cytoplasm | 4.2.1.33 | YALI0B01364g | 3071717
3-isopropylmalate dehydrogenase | (2R,3S)-3-isopropylmalate + NAD => (2S)-2-isopropyl-3-oxosuccinate + H+ + NADH | cytoplasm | 1.1.1.85 | YALI0C00407g | 6297759
2-oxo-4-methyl-3-carboxypentanoate decarboxylation | (2S)-2-isopropyl-3-oxosuccinate + H+ => 4-methyl-2-oxopentanoate + CO2 | cytoplasm | 2.6.1.42 | YALI0F19910g | -
leucine transaminase | 2-oxoglutarate + L-leucine <=> 4-methyl-2-oxopentanoate + L-glutamate | cytoplasm | 2.6.1.42 | YALI0F19910g | 9748245
2-aminoadipate transaminase | 2-oxoadipic acid + L-glutamate <=> 2-oxoglutarate + L-2-aminoadipate | cytoplasm | 2.6.1.39, 2.6.1.57, 2.6.1.7 | YALI0E08360g or YALI0E20977g or YALI0E28787g | 10714900, 19342587
aspartate transaminase | 2-oxoglutarate + L-aspartate <=> L-glutamate + oxaloacetate | cytoplasm | 2.6.1.1 | YALI0B02178g or YALI0F29337g | 1859361
glutamate 5-kinase | ATP + L-glutamate => ADP + L-gamma-glutamyl phosphate | cytoplasm | 2.7.2.11 | YALI0A19206g | -
glutamate-5-semialdehyde dehydrogenase | H+ + L-gamma-glutamyl phosphate + NADPH => L-glutamic 5-semialdehyde + NADP(+) + phosphate | cytoplasm | 1.2.1.41 | YALI0E30481g | -
isocitrate dehydrogenase (NADP) | isocitrate + NADP(+) => 2-oxoglutarate + CO2 + NADPH | cytoplasm | 1.1.1.42 | YALI0F04095g | 9175438
glutamate synthase (NADH2) | 2-oxoglutarate + H+ + L-glutamine + NADH => 2 L-glutamate + NAD | cytoplasm | 1.4.1.14 | YALI0B19998g | 9657994
glutamine synthetase | ammonium + ATP + L-glutamate => ADP + H+ + L-glutamine + phosphate | cytoplasm | 6.3.1.2 | YALI0F00506g | 9611819
anthranilate synthase | chorismate + L-glutamine => anthranilate + H+ + L-glutamate + pyruvate | cytoplasm | 4.1.3.27 | YALI0E14751g and YALI0D11110g | 8001582
anthranilate phosphoribosyltransferase | anthranilate + PRPP => diphosphate + N-(5-phospho-beta-D-ribosyl)anthranilate | cytoplasm | 2.4.2.18 | YALI0D27170g | -
phosphoribosylanthranilate isomerase | N-(5-phospho-beta-D-ribosyl)anthranilate => 1-(2-carboxyphenylamino)-1-deoxy-D-ribulose 5-phosphate | cytoplasm | 5.3.1.24 | YALI0B07667g | 348687
indole-3-glycerol-phosphate synthase | 1-(2-carboxyphenylamino)-1-deoxy-D-ribulose 5-phosphate + H+ => 1-C-(indol-3-yl)glycerol 3-phosphate + CO2 + H2O | cytoplasm | 4.1.1.48, 4.1.3.27 | YALI0D11110g | 6323449
tryptophan synthase (indoleglycerol phosphate) | 1-C-(indol-3-yl)glycerol 3-phosphate + L-serine => glyceraldehyde 3-phosphate + H2O + L-tryptophan | cytoplasm | 4.2.1.20 | YALI0F24893g | 6342605
fructose-bisphosphate aldolase | D-fructose 1,6-bisphosphate <=> dihydroxyacetone phosphate + glyceraldehyde 3-phosphate | cytoplasm | 4.1.2.13 | YALI0E26004g | 8435847
D-fructose 1-phosphate D-glyceraldehyde-3-phosphate-lyase | D-fructose 1-phosphate <=> D-glyceraldehyde + dihydroxyacetone phosphate | cytoplasm | 4.1.2.13 | YALI0E26004g | -
sedoheptulose 1,7-bisphosphate D-glyceraldehyde-3-phosphate-lyase | sedoheptulose 1,7-bisphosphate <=> D-erythrose 4-phosphate + dihydroxyacetone phosphate | cytoplasm | 4.1.2.13 | YALI0E26004g | -
3-deoxy-D-arabino-heptulosonate 7-phosphate synthetase | D-erythrose 4-phosphate + H2O + phosphoenolpyruvate => 7-phospho-2-dehydro-3-deoxy-D-arabino-heptonic acid + phosphate | cytoplasm | 2.5.1.54 | YALI0B20020g or YALI0C06952g | 2880280
3-dehydroquinate synthase | 7-phospho-2-dehydro-3-deoxy-D-arabino-heptonic acid => 3-dehydroquinate + phosphate | cytoplasm | 1.1.1.25, 2.5.1.19, 2.7.1.71, 4.2.1.10, 4.2.3.4 | YALI0F12639g | 6355828
3-dehydroquinate dehydratase | 3-dehydroquinate => 3-dehydroshikimate + H2O | cytoplasm | 1.1.1.25, 2.5.1.19, 2.7.1.71, 4.2.1.10, 4.2.3.4 | YALI0F12639g | -
shikimate dehydrogenase | 3-dehydroshikimate + H+ + NADPH => NADP(+) + shikimate | cytoplasm | 1.1.1.25, 2.5.1.19, 2.7.1.71, 4.2.1.10, 4.2.3.4 | YALI0F12639g | 6355828
shikimate kinase | ATP + shikimate => 3-phosphoshikimic acid + ADP + H+ | cytoplasm | 1.1.1.25, 2.5.1.19, 2.7.1.71, 4.2.1.10, 4.2.3.4 | YALI0F12639g | 6355828
3-phosphoshikimate 1-carboxyvinyltransferase | 3-phosphoshikimic acid + phosphoenolpyruvate => 5-O-(1-carboxyvinyl)-3-phosphoshikimic acid + phosphate | cytoplasm | 1.1.1.25, 2.5.1.19, 2.7.1.71, 4.2.1.10, 4.2.3.4 | YALI0F12639g | 6355828
chorismate synthase | 5-O-(1-carboxyvinyl)-3-phosphoshikimic acid => chorismate + phosphate | cytoplasm | 4.2.3.5 | YALI0D17930g | 8971708
chorismate mutase | chorismate => prephenate | cytoplasm | 5.4.99.5 | YALI0E17479g | 3027508
prephenate dehydratase | H+ + prephenate => CO2 + H2O + keto-phenylpyruvate | cytoplasm | 4.2.1.51 | YALI0B17336g | 7502583
phenylalanine transaminase | 2-oxoglutarate + L-phenylalanine <=> keto-phenylpyruvate + L-glutamate | cytoplasm | 2.6.1.39, 2.6.1.57 | YALI0E20977g | 9491082, 9491083
histidinol-phosphate transaminase | 3-(imidazol-4-yl)-2-oxopropyl dihydrogen phosphate + L-glutamate => 2-oxoglutarate + L-histidinol phosphate | cytoplasm | 2.6.1.9 | YALI0E01254g | -
isoleucine transaminase | 2-oxoglutarate + L-isoleucine <=> (S)-3-methyl-2-oxopentanoate + L-glutamate | cytoplasm | 2.6.1.42 | YALI0F19910g | 8798704
phosphoserine transaminase | 3-phospho-hydroxypyruvate + L-glutamate => 2-oxoglutarate + 3-phospho-serine | cytoplasm | 2.6.1.52 | YALI0F06468g | 8017107
L-erythro-4-hydroxyglutamate:2-oxoglutarate aminotransferase | 2-oxoglutarate + erythro-4-hydroxy-L-glutamic acid => L-glutamate + 4-hydroxy-2-oxoglutarate | cytoplasm | 2.6.1.1 | YALI0B02178g or YALI0F29337g | -
saccharopine dehydrogenase (NADP, L-glutamate forming) | H+ + L-allysine + L-glutamate + NADPH => H2O + L-saccharopine + NADP(+) | cytoplasm | 1.5.1.10 | YALI0D22891g | 3123231
saccharopine dehydrogenase (NAD, L-lysine forming) | H2O + L-saccharopine + NAD => 2-oxoglutarate + H+ + L-lysine + NADH | cytoplasm | 1.5.1.7 | YALI0B15444g | 3928261
tryptophan transaminase | 2-oxoglutarate + L-tryptophan => indole-3-pyruvate + L-glutamate | cytoplasm | 2.6.1.39, 2.6.1.57 | YALI0E20977g | 9491082, 9491083
tyrosine transaminase | 3-(4-hydroxyphenyl)pyruvate + L-glutamate <=> 2-oxoglutarate + L-tyrosine | cytoplasm | 2.6.1.39, 2.6.1.57 | YALI0E20977g | 9491082, 9491083
valine transaminase | 2-oxoglutarate + L-valine <=> 3-methyl-2-oxobutanoate + L-glutamate | cytoplasm | 2.6.1.42 | YALI0F19910g | 9748245
2-isopropylmalate synthase | 3-methyl-2-oxobutanoate + acetyl-CoA + H2O => 2-isopropylmalate + CoA + H+ | cytoplasm | 2.3.3.13 | YALI0B07447g | 6090272
phosphoserine phosphatase (L-serine) | 3-phospho-serine + H2O => L-serine + phosphate | cytoplasm | 3.1.3.3 | YALI0B20438g | 1326413
cystathionine beta-synthase | L-homocysteine + L-serine => H2O + L-cystathionine | cytoplasm | 4.2.1.22 | YALI0E09108g | 10766767
cystathionine b-lyase | H2O + L-cystathionine => ammonium + L-homocysteine + pyruvate | cytoplasm | 4.4.1.8 | YALI0D00605g | 10922376
5-methyltetrahydropteroyltriglutamate-homocysteine S-methyltransferase | 5-methyltetrahydropteroyltri-L-glutamic acid + L-homocysteine => L-methionine + tetrahydropteroyltri-L-glutamic acid | cytoplasm | 2.1.1.14 | YALI0E12683g | 3542720
methionine adenosyltransferase | ATP + H2O + L-methionine => diphosphate + phosphate + S-adenosyl-L-methionine | cytoplasm | 2.5.1.6 | YALI0B14509g | 194884
methionine synthase | 5-methyltetrahydrofolate + L-homocysteine => H+ + L-methionine + THF | cytoplasm | 2.1.1.14 | YALI0E12683g | 16083849
glycine hydroxymethyltransferase | L-serine + THF <=> 5,10-methylenetetrahydrofolate + H2O + L-glycine | cytoplasm | 2.1.2.1 | YALI0D22484g or YALI0E16346g | 8852837
pyruvate carboxylase | ATP + bicarbonate + pyruvate => ADP + H+ + oxaloacetate + phosphate | cytoplasm | 6.4.1.1 | YALI0C24101g or YALI0E07271g | -
cystathionine g-lyase | H2O + L-cystathionine => 2-oxobutanoate + ammonium + L-cysteine | cytoplasm | 4.4.1.1 | YALI0D00605g or YALI0F05874g | 1577698
cystathionine gamma-synthase | L-cysteine + O-acetyl-L-homoserine => acetate + H+ + L-cystathionine | cytoplasm | 2.5.1.48 | YALI0D17402g | 10821189
O-succinylhomoserine lyase (L-cysteine) | L-cysteine + O-succinyl-L-homoserine <=> H+ + L-cystathionine + succinate | cytoplasm | 4.4.1.1 | YALI0D00605g or YALI0F05874g | 8511969
L-serine deaminase | L-serine => ammonium + pyruvate | cytoplasm | 4.3.1.17, 4.3.1.19 | YALI0E10307g | 2194168
histidinol-phosphatase | H2O + L-histidinol phosphate => phosphate + L-histidinol | cytoplasm | 3.1.3.15 | YALI0E05049g | -
histidinol dehydrogenase | H2O + 2 NAD + L-histidinol => 3 H+ + L-histidine + 2 NADH | cytoplasm | 1.1.1.23, 3.5.4.19, 3.6.1.31 | YALI0A15950g | -
transaldolase | glyceraldehyde 3-phosphate + sedoheptulose 7-phosphate <=> D-erythrose 4-phosphate + D-fructose 6-phosphate | cytoplasm | 2.2.1.2 | YALI0F15587g | 8300619
transketolase 2 | D-erythrose 4-phosphate + D-xylulose 5-phosphate <=> D-fructose 6-phosphate + glyceraldehyde 3-phosphate | cytoplasm | 2.2.1.1 | YALI0E06479g | -
phosphofructokinase | ATP + D-fructose 6-phosphate => ADP + D-fructose 1,6-bisphosphate + H+ | cytoplasm | 2.7.1.11 | YALI0D16357g and YALI0D16357g | 3007939
glyceraldehyde-3-phosphate dehydrogenase | glyceraldehyde 3-phosphate + NAD + phosphate <=> 1,3-bisphospho-D-glycerate + H+ + NADH | cytoplasm | 1.2.1.12 | YALI0C06369g | 3905788
diphosphoglyceromutase | 1,3-bisphospho-D-glycerate <=> 2,3-bisphospho-D-glyceric acid + H+ | cytoplasm | 5.4.2.11 | YALI0B02728g | 6313356
phosphoglycerate kinase | 1,3-bisphospho-D-glycerate + ADP <=> 3-phosphoglycerate + ATP | cytoplasm | 2.7.2.3 | YALI0D12400g | 6347186
phosphoglycerate dehydrogenase | 3-phosphoglycerate + NAD => 3-phospho-hydroxypyruvate + H+ + NADH | cytoplasm | 1.1.1.399, 1.1.1.95 | YALI0F09966g | 12525494
phosphoglycerate mutase | 3-phosphoglycerate <=> 2-phospho-D-glyceric acid | cytoplasm | 5.4.2.11 | YALI0B02728g | 3033435
enolase | 2-phospho-D-glyceric acid <=> H2O + phosphoenolpyruvate | cytoplasm | 4.2.1.11 | YALI0F16819g | 7520111
pyruvate kinase | ADP + H+ + phosphoenolpyruvate => ATP + pyruvate | cytoplasm | 2.7.1.40 | YALI0F09185g | 6185493
transketolase 1 | D-xylulose 5-phosphate + ribose-5-phosphate <=> glyceraldehyde 3-phosphate + sedoheptulose 7-phosphate | cytoplasm | 2.2.1.1 | YALI0E06479g | 8268320
triose-phosphate isomerase | dihydroxyacetone phosphate <=> glyceraldehyde 3-phosphate | cytoplasm | 5.3.1.1 | YALI0F05214g | 6759603
phosphofructokinase (s7p) | ATP + sedoheptulose 7-phosphate => ADP + H+ + sedoheptulose 1,7-bisphosphate | cytoplasm | 2.7.1.11 | YALI0D16357g and YALI0D16357g | -
sedoheptulose bisphosphatase | sedoheptulose 1,7-bisphosphate => phosphate + sedoheptulose 7-phosphate | cytoplasm | 3.1.3.37 | YALI0D09229g | 21663798, 22672422
Imidazole-glycerol-3-phosphate synthase | 5-[(5-phospho-1-deoxy-D-ribulos-1-ylamino)methylideneamino]-1-(5-phospho-D-ribosyl)imidazole-4-carboxamide + L-glutamine => AICAR + D-erythro-1-(imidazol-4-yl)glycerol 3-phosphate + H+ + L-glutamate | cytoplasm | 2.4.2.-, 4.1.3.- | YALI0C07128g | -
imidazoleglycerol-phosphate dehydratase | D-erythro-1-(imidazol-4-yl)glycerol 3-phosphate => 3-(imidazol-4-yl)-2-oxopropyl dihydrogen phosphate + H2O | cytoplasm | 4.2.1.19 | YALI0E33957g | -
L-aminoadipate-semialdehyde dehydrogenase (NADPH) | ATP + H+ + L-2-aminoadipate + NADPH => AMP + diphosphate + L-allysine + NADP(+) | cytoplasm | 1.2.1.31, 1.2.1.95, 2.7.8.7 | YALI0E06457g and YALI0E09306g | 3928261
4-hydroxy-L-threonine synthase | H2O + 4-(phosphonooxy)-L-threonine => phosphate + 4-hydroxy-L-threonine | cytoplasm | 4.2.3.1 | YALI0F23221g | 8082795
aspartate kinase | ATP + L-aspartate => 4-phospho-L-aspartate + ADP | cytoplasm | 2.7.2.4 | YALI0D11704g | 9315655
aspartate-semialdehyde dehydrogenase | 4-phospho-L-aspartate + H+ + NADPH => L-aspartate 4-semialdehyde + NADP(+) + phosphate | cytoplasm | 1.2.1.11 | YALI0D13596g | 2570346
homoserine dehydrogenase (NADH) | H+ + L-aspartate 4-semialdehyde + NADH => L-homoserine + NAD | cytoplasm | 1.1.1.3 | YALI0D01089g | 8500624, 11341914
homoserine kinase | ATP + L-homoserine => ADP + H+ + O-phospho-L-homoserine | cytoplasm | 2.7.1.39 | YALI0F13453g | 8973190
threonine synthase | H2O + O-phospho-L-homoserine => L-threonine + phosphate | cytoplasm | 4.2.3.1 | YALI0F23221g | 8082795
L-threonine deaminase | L-threonine => 2-oxobutanoate + ammonium | cytoplasm | 4.3.1.17, 4.3.1.19 | YALI0E10307g | 1628804
threonine aldolase | L-threonine => acetaldehyde + L-glycine | cytoplasm | 4.1.2.48 | YALI0A21417g | 9151955
homoserine dehydrogenase (NADP) | H+ + L-aspartate 4-semialdehyde + NADPH => L-homoserine + NADP(+) | cytoplasm | 1.1.1.3 | YALI0D01089g | 8500624
citrate synthase | acetyl-CoA + H2O + oxaloacetate => citrate + CoA + H+ | mitochondrion | 2.3.3.1 | YALI0E00638g or YALI0E02684g | 9140965
citrate to cis-aconitate(3-) | citrate <=> cis-aconitate + H2O | mitochondrion | 4.2.1.3 | YALI0D09361g or YALI0E14949g | 21623372
cis-aconitate(3-) to isocitrate | cis-aconitate + H2O <=> isocitrate | mitochondrion | 4.2.1.3 | YALI0D09361g or YALI0E14949g | 21623372
isocitrate dehydrogenase (NAD+) | isocitrate + NAD => 2-oxoglutarate + CO2 + NADH | mitochondrion | 1.1.1.41 | YALI0D06303g or (YALI0E05137g and YALI0D06303g) or YALI0E05137g | 1644826
citrate to cis-aconitate(3-), cytoplasmic | citrate <=> cis-aconitate + H2O | cytoplasm | 4.2.1.3 | YALI0D09361g or YALI0E14949g | 15975908
cis-aconitate(3-) to isocitrate | cis-aconitate + H2O <=> isocitrate | cytoplasm | 4.2.1.3 | YALI0D09361g or YALI0E14949g | 15975908
cysteine synthase | hydrogen sulfide + O-acetyl-L-serine => acetate + H+ + L-cysteine | cytoplasm | 2.5.1.47, 2.5.1.49 | YALI0D25168g | 21623372, 7765825
glycine hydroxymethyltransferase | L-serine + THF <=> 5,10-methylenetetrahydrofolate + H2O + L-glycine | mitochondrion | 2.1.2.1 | YALI0D22484g or YALI0E16346g | 22672422, 8852837
homocitrate synthase | 2-oxoglutarate + acetyl-CoA + H2O => CoA + H+ + homocitrate | nucleus | 2.3.3.14 | YALI0F31075g | -
isocitrate dehydrogenase (NADP+), peroxisomal | isocitrate + NADP(+) => 2-oxoglutarate + CO2 + NADPH | peroxisome | 1.1.1.42 | YALI0F04095g | 9175438
aspartate transaminase | 2-oxoglutarate + L-aspartate <=> L-glutamate + oxaloacetate | peroxisome | 2.6.1.1 | YALI0B02178g or YALI0F29337g | 9288922
tyrosine transaminase | 3-(4-hydroxyphenyl)pyruvate + L-glutamate => 2-oxoglutarate + L-tyrosine | peroxisome | 2.6.1.1 | YALI0B02178g or YALI0F29337g | -
L-erythro-4-hydroxyglutamate:2-oxoglutarate aminotransferase | 2-oxoglutarate + erythro-4-hydroxy-L-glutamic acid => 4-hydroxy-2-oxoglutarate + L-glutamate | peroxisome | 2.6.1.1 | YALI0B02178g or YALI0F29337g | -
citrate synthase, peroxisomal | acetyl-CoA + H2O + oxaloacetate => CoA + H+ + citrate | peroxisome | 2.3.3.16 | YALI0E00638g or YALI0E02684g | 10587442
L-allo-threonine aldolase | L-allothreonine => acetaldehyde + L-glycine | cytoplasm | 4.1.2.48 | YALI0A21417g | 9151955
L-hydroxyproline reductase (NADP) | 1-pyrroline-3-hydroxy-5-carboxylic acid + 2 H+ + NADPH => L-proline + NADP(+) | cytoplasm | 1.5.1.2 | YALI0B14399g | -
L-threonine deaminase | L-threonine => 2-oxobutanoate + ammonium | mitochondrion | 4.3.1.19 | YALI0D02497g | 3289762
O-acetylhomoserine (thiol)-lyase | methanethiol + O-acetyl-L-homoserine => acetate + H+ + L-methionine | cytoplasm | 2.5.1.47, 2.5.1.49 | YALI0D25168g | 15042590
O-acetylhomoserine (thiol)-lyase | hydrogen sulfide + O-acetyl-L-homoserine => acetate + H+ + L-homocysteine | cytoplasm | 2.5.1.47, 2.5.1.49 | YALI0D25168g | 15042590
pyrroline-5-carboxylate reductase | 1-pyrroline-5-carboxylate + 2 H+ + NADPH => L-proline + NADP(+) | cytoplasm | 1.5.1.2 | YALI0B14399g | -
ribose-5-phosphate isomerase | D-ribulose 5-phosphate <=> ribose-5-phosphate | cytoplasm | 5.3.1.6 | YALI0B06941g | 9763699
phosphoribosylpyrophosphate synthetase | ATP + ribose-5-phosphate => AMP + H+ + PRPP | cytoplasm | 2.7.6.1 | (YALI0E32351g and YALI0B00836g) or (YALI0F25047g and YALI0B13552g) | 10212224
ATP phosphoribosyltransferase | ATP + PRPP => diphosphate + 5-phosphoribosyl-ATP | cytoplasm | 2.4.2.17 | YALI0C05170g | -
phosphoribosyl-ATP pyrophosphatase | H2O + 5-phosphoribosyl-ATP => diphosphate + H+ + 1-(5-phosphoribosyl)-5'-AMP | cytoplasm | 1.1.1.23, 3.5.4.19, 3.6.1.31 | YALI0A15950g | -
phosphoribosyl-AMP cyclohydrolase | H2O + 1-(5-phosphoribosyl)-5'-AMP => 1-(5-phospho-D-ribosyl)-5-[(5-phospho-D-ribosylamino)methylideneamino]imidazole-4-carboxamide | cytoplasm | 1.1.1.23, 3.5.4.19, 3.6.1.31 | YALI0A15950g | 7049842
1-(5-phosphoribosyl)-5-[(5-phosphoribosylamino)methylideneamino)imidazole-4-carboxamide isomerase | 1-(5-phospho-D-ribosyl)-5-[(5-phospho-D-ribosylamino)methylideneamino]imidazole-4-carboxamide => 5-[(5-phospho-1-deoxy-D-ribulos-1-ylamino)methylideneamino]-1-(5-phospho-D-ribosyl)imidazole-4-carboxamide | cytoplasm | 5.3.1.16 | YALI0F05192g | -
ribulose 5-phosphate 3-epimerase | D-ribulose 5-phosphate <=> D-xylulose 5-phosphate | cytoplasm | 5.1.3.1 | YALI0C11880g | 9032985
raffinose invertase | raffinose => D-fructose + melibiose | extracellular | 5.3.1.16 | YALI0F05192g | 4967422
arginase | H2O + L-arginine => ornithine + urea | cytoplasm | 3.5.3.1 | YALI0E07535g | -
ornithine carbamoyltransferase | carbamoyl phosphate + ornithine => H+ + L-citrulline + phosphate | cytoplasm | 2.1.3.3 | YALI0D14894g | -
argininosuccinate synthase | ATP + L-aspartate + L-citrulline <=> (N(omega)-L-arginino)succinic acid + AMP + diphosphate + H+ | cytoplasm | 6.3.4.5 | - | 35347
argininosuccinate lyase | (N(omega)-L-arginino)succinic acid <=> fumarate + L-arginine | cytoplasm | 4.3.2.1 | YALI0D26367g | -

Genes: YALI0F05192g, YALI0C00253g, YALI0C09636g, YALI0E08360g, YALI0E20977g, YALI0E28787g, YALI0B20020g, YALI0C06952g, YALI0B01364g, YALI0B07447g, YALI0E02728g, YALI0E00638g, YALI0E02684g, YALI0F19910g, YALI0D01265g, YALI0F12639g, YALI0C00407g, YALI0F23221g, YALI0E12683g, YALI0D03135g, YALI0B17666g, YALI0D22847g, YALI0D27170g, YALI0E14751g, YALI0D11110g, YALI0E07535g, YALI0D26367g, YALI0D11704g, YALI0B02178g, YALI0F29337g, YALI0D13596g, YALI0C05170g, YALI0E17479g, YALI0D17930g, YALI0D09361g, YALI0E14949g, YALI0D00605g, YALI0E09108g, YALI0F05874g, YALI0D17402g, YALI0D25168g, YALI0E26004g, YALI0C23408g, YALI0B02728g, YALI0F16819g, YALI0A19206g, YALI0B19998g, YALI0E30481g, YALI0F00506g, YALI0C06369g, YALI0D22484g, YALI0E16346g, YALI0A15950g, YALI0E05049g, YALI0E01254g, YALI0F31075g, YALI0D10593g, YALI0D01089g, YALI0F13453g, YALI0C07128g, YALI0E33957g, YALI0D06303g, YALI0E05137g, YALI0F04095g, YALI0D06325g, YALI0A21417g, YALI0E06457g, YALI0E09306g, YALI0B14399g, YALI0E10307g, YALI0D02497g, YALI0B14509g, YALI0E13057g, YALI0D14894g, YALI0D16357g, YALI0F09966g, YALI0D12400g, YALI0B07667g, YALI0E32351g, YALI0B00836g, YALI0F25047g, YALI0B13552g, YALI0B20438g, YALI0F06468g, YALI0B17336g, YALI0C24101g, YALI0E07271g, YALI0F09185g, YALI0B06941g, YALI0C11880g, YALI0B15444g, YALI0D22891g, YALI0F15587g, YALI0E06479g, YALI0F05214g, YALI0F24893g, YALI0D09229g